TETRAHYDROBIOPTERIN METABOLISM in Faecalibacterium prausnitzii
Subsystem of Faecalibacterium prausnitzii A2 165 (maitevs/proyecto_redes), a genome-scale metabolic model of Faecalibacterium prausnitzii. It holds 3 reactions and 2 genes.
The model file names no subsystems; reactions are grouped by the subsystem or pathway that their identifiers have in BiGG, VMH, KEGG or MetaCyc, so a group may be only a fragment of its pathway.

1. GTP 7, 8-8, 9-Dihydrolase, EC 3.5.4.16
   GTP + Water => Formamidopyrimidine nucleoside triphosphate  (cytosol)
   Genes: g_1372_peg_990 or g_1372_peg_255

2. 2-Amino-4-Hydroxy-6- (Erythro-1, 2, 3-Trihydroxypropyl) Dihydropteridine Triphosphate 7, 8-8, 9-Dihydrolase, EC 3.5.4.16
   7,8-dihydroneopterin 3-triphosphate(4-) + Water => 2,5-Diamino-6-(5-triphosphoryl-3,4-trihydroxy-2-oxopentyl)- amino-4-oxopyrimidine  (cytosol)
   Genes: g_1372_peg_990 or g_1372_peg_255

3. GTP 7, 8-8, 9-Dihydrolase, EC 3.5.4.16
   2,5-Diaminopyrimidine nucleoside triphosphate => 2,5-Diamino-6-(5-triphosphoryl-3,4-trihydroxy-2-oxopentyl)- amino-4-oxopyrimidine  (cytosol)
   Genes: g_1372_peg_990 or g_1372_peg_255

Genes: g_1372_peg_990, g_1372_peg_255